NAD salvage pathway I (PNC VI cycle) in Lachnobacterium bovis NK4B19
Subsystem of Lachnobacterium_bovis_NK4B19_[LacbovNK4B19_FD]-draft (thh32/MiMiC2), a genome-scale metabolic model of Lachnobacterium bovis NK4B19. It holds 4 reactions and 2 genes.

1. NAD+ phosphohydrolase, EC 3.6.1.22
   H2O + NAD → 2 H+ + AMP + Nicotinamide ribonucleotide  (cytosol)
   Genes: scaffold00004_100292_101149

2. deamido-NAD+:ammonia ligase (AMP-forming), EC 6.3.5.1
   ATP + NH3 + Deamido-NAD → PPi + 2 H+ + NAD + AMP  (cytosol)
   Genes: scaffold00026_27778_25928

3. Deamido-NAD+:L-glutamine amido-ligase (AMP-forming), EC 6.3.5.1
   H2O + ATP + L-Glutamine + Deamido-NAD → PPi + 2 H+ + NAD + L-Glutamate + AMP  (cytosol)
   Genes: scaffold00026_27778_25928

4. Deamino-NAD+ nucleotidohydrolase, EC 3.6.1.22
   H2O + Deamido-NAD → 2 H+ + AMP + Nicotinate ribonucleotide  (cytosol)
   Genes: scaffold00004_100292_101149